KBase model GCF_000019725.1: Starch and sucrose metabolism
Organism: Methylobacterium radiotolerans JCM 2831
4 reactions and 5 genes.
The model file names no subsystems; reactions are grouped by the subsystem or pathway that their identifiers have in BiGG, VMH, KEGG or MetaCyc, so a group may be only a fragment of its pathway.

- H2O + Maltose → 2 D-Glucose in the cytosol. maltose glucohydrolase (EC 3.2.1.20), encoded by MRAD2831_RS39880.
- Maltose ⇌ TRHL in the cytosol. Maltose alpha-D-glucosylmutase (EC 5.4.99.16), encoded by MRAD2831_RS33560 and treS [MRAD2831_RS39895].
- H2O + Trehalose 6-phosphate → Phosphate + TRHL in the cytosol. Trehalose-6-phosphate phosphohydrolase (EC 3.1.3.12), encoded by otsB [MRAD2831_RS59120].
- CTP + Glucose-1-phosphate ⇌ PPi + CDP-glucose in the cytosol. CTP:alpha-D-glucose-1-phosphate cytidylyltransferase (EC 2.7.7.33), encoded by rfbF [MRAD2831_RS38215].

Genes: MRAD2831_RS39880, MRAD2831_RS33560, treS, otsB, rfbF